Reactions with no subsystem in Lactobacillus delbrueckii subsp. bulgaricus ND02 (part 1 of 2)
Subsystem of Lactobacillus delbrueckii subsp. bulgaricus ND02 (Tjmoutinho/Lactobacillus), a genome-scale metabolic model of Lactobacillus delbrueckii subsp. bulgaricus ND02. It holds 268 reactions and 188 genes.

1. N-Acyl-L-aspartate amidohydrolase (rxn00390_c), EC 3.5.1.15
   H2O + N-Acyl-L-aspartate <=> L-Aspartate + Carboxylic acid  (cytosol)
   Genes: 767455_._3_._peg_._274

2. aminopeptidase (rxn12637_c), EC 3.4.13.18
   H2O + gly-asp-L <=> Glycine + L-Aspartate  (cytosol)
   Genes: 767455_._3_._peg_._495 or 767455_._3_._peg_._1366

3. Gly-Phe aminopeptidase (rxn12846_c), EC 3.4.11.2
   H2O + Gly-Phe <=> Glycine + L-Phenylalanine  (cytosol)
   Genes: 767455_._3_._peg_._495 or 767455_._3_._peg_._1366

4. aminopeptidase (rxn12641_c), EC 3.4.13.18
   H2O + L-alanylglycine <=> Glycine + L-Alanine  (cytosol)
   Genes: 767455_._3_._peg_._495 or 767455_._3_._peg_._1366

5. Gly-Try aminopeptidase (rxn12847_c), EC 3.4.11.2
   H2O + Gly-Tyr <=> Glycine + L-Tyrosine  (cytosol)
   Genes: 767455_._3_._peg_._495 or 767455_._3_._peg_._1366

6. aminopeptidase (rxn12646_c), EC 3.4.13.18
   H2O + Gly-Gln <=> Glycine + L-Glutamine  (cytosol)
   Genes: 767455_._3_._peg_._495 or 767455_._3_._peg_._1366

7. Gly-Cys aminopeptidase (rxn12844_c), EC 3.4.11.2
   H2O + Gly-Cys <=> Glycine + L-Cysteine  (cytosol)
   Genes: 767455_._3_._peg_._495 or 767455_._3_._peg_._1366

8. methionyl aminopeptidase (rxn12634_c)
   H2O + gly-glu-L <=> L-Glutamate + Glycine  (cytosol)
   Genes: 767455_._3_._peg_._495 or 767455_._3_._peg_._1366

9. 10-Formyltetrahydrofolate:L-glutamate ligase (ADP-forming) (rxn01210_c), EC 6.3.2.12, 6.3.2.17
   ATP + L-Glutamate + 10-Formyltetrahydrofolate => ADP + Phosphate + H+ + 10-Formyl-THF-L-glutamate  (cytosol)
   Genes: (767455_._3_._peg_._662 or 767455_._3_._peg_._879) and (767455_._3_._peg_._662 or 767455_._3_._peg_._879)

10. methionyl aminopeptidase (rxn12640_c)
   H2O + ala-L-glu-L <=> L-Glutamate + L-Alanine  (cytosol)
   Genes: 767455_._3_._peg_._495 or 767455_._3_._peg_._1366

11. ATP:L-glutamate 1-phosphotransferase (rxn00181_c), EC 2.7.2.13
   ATP + L-Glutamate + H+ <=> ADP + L-Glutamyl 1-phosphate  (cytosol)
   Genes: 767455_._3_._peg_._573

12. GramPositiveBiomass auto biomass (bio1)
   41.2914 ATP + 0.00793966 NAD + 0.00793966 NADP + 0.00793966 CoA + 0.00793966 FAD + 0.00793966 Pyridoxal phosphate + 0.00793966 S-Adenosyl-L-methionine + 0.261005 L-Glutamate + 0.00793966 Heme + 0.00793966 Mn2+ + 0.409331 Glycine + 0.00793966 Zn2+ + 0.267561 L-Alanine + 0.0424026 GTP + 0.323695 L-Lysine + 0.148326 L-Aspartate + 0.00793966 GSH + 0.00793966 Sulfate + 0.193398 L-Arginine + 0.0261242 CTP + 0.261005 L-Glutamine + 0.216753 L-Serine + 0.00793966 TPP + 0.00793966 Cu2+ + 0.113498 L-Methionine + 0.0282247 UTP + 0.00793966 Ca2+ + 0.0544956 L-Tryptophan + 0.176189 L-Phenylalanine + 41.257 H+ + 0.11104 L-Tyrosine + 0.056954 L-Cysteine + 0.00793966 Tetrahydrofolate + 0.00793966 Cl- + 0.34746 L-Leucine + 0.0135604 dATP + 0.00793966 Putrescine + 0.0819482 L-Histidine + 0.161028 L-Proline + 0.148326 L-Asparagine + 0.00793966 Co2+ + 0.307716 L-Valine + 0.186842 L-Threonine + 0.00793966 Calomide + 0.00793966 10-Formyltetrahydrofolate + 0.00793966 K+ + 0.00793966 Riboflavin + 0.0133131 dGTP + 0.00793966 Mg + 0.00793966 Spermidine + 0.270429 L-Isoleucine + 0.00793966 5-Methyltetrahydrofolate + 0.0133131 dCTP + 0.0135604 TTP + 0.00793966 Siroheme + 0.00180606 Bactoprenyl diphosphate + 0.00793966 Fe2+ + 0.00793966 fe3 + 0.00180606 tcam + 0.00793966 ACP + 0.00793966 2-Demethylmenaquinone 8 + 0.00793966 Menaquinone 8 + 0.00858713 phosphatidylethanolamine dioctadecanoyl + 0.00858713 Phosphatidylglycerol dioctadecanoyl + 0.00793966 Ubiquinone-8 + 0.00180606 Peptidoglycan polymer (n subunits) + 0.00180606 glycerol teichoic acid (n=45), linked, unsubstituted + 0.00180606 glycerol teichoic acid (n=45), linked, D-ala substituted + 0.00180606 glycerol teichoic acid (n=45), linked, glucose substituted + 0.00858713 Diisoheptadecanoylphosphatidylethanolamine + 0.00858713 Dianteisoheptadecanoylphosphatidylethanolamine + 0.00858713 Diisoheptadecanoylphosphatidylglycerol + 0.00858713 Dianteisoheptadecanoylphosphatidylglycerol + 0.00180606 Stearoyllipoteichoic acid (n=24), linked, unsubstituted + 0.00180606 Isoheptadecanoyllipoteichoic acid (n=24), linked, unsubstituted + 0.00180606 Anteisoheptadecanoyllipoteichoic acid (n=24), linked, unsubstituted + 0.00180606 Stearoyllipoteichoic acid (n=24), linked, glucose substituted + 0.00180606 Isoheptadecanoyllipoteichoic acid (n=24), linked, glucose substituted + 0.00180606 Anteisoheptadecanoyllipoteichoic acid (n=24), linked, glucose substituted + 0.00180606 Stearoyllipoteichoic acid (n=24), linked, N-acetyl-D-glucosamine + 0.00180606 Isoheptadecanoyllipoteichoic acid (n=24), linked, N-acetyl-D-glucosamine + 0.00180606 Anteisoheptadecanoyllipoteichoic acid (n=24), linked, N-acetyl-D-glucosamine + 0.00180606 Stearoyllipoteichoic acid (n=24), linked, D-alanine substituted + 0.00180606 Isoheptadecanoyllipoteichoic acid (n=24), linked, D-alanine substituted + 0.00180606 Anteisoheptadecanoyllipoteichoic acid (n=24), linked, D-alanine substituted + 0.00858713 Stearoylcardiolipin (B. subtilis) + 0.00858713 Isoheptadecanoylcardiolipin (B. subtilis) + 0.00858713 Anteisoheptadecanoylcardiolipin (B. subtilis) + Protein biosynthesis + DNA replication + RNA transcription => 45.354 H2O + 41.257 ADP + 41.2491 Phosphate + 0.184893 PPi + 0.00793966 Dimethylbenzimidazole + 0.00793966 Cobinamide + Biomass + 0.00793966 apo-ACP + 0.00722423 Peptidoglycan polymer (n-1 subunits)  (cytosol)

13. Peptidoglycan subunit synthesis (rxn10199_c)
   Undecaprenyl-diphospho-N-acetylmuramoyl--N-acetylglucosamine-L-ala-D-glu-meso-2-6-diaminopimeloyl-D-ala-D-ala + Peptidoglycan polymer (n-1 subunits) <=> Bactoprenyl diphosphate + Peptidoglycan polymer (n subunits)  (cytosol)
   Genes: 767455_._3_._peg_._1493 or 767455_._3_._peg_._911

14. Teichoic acid (D-alanine substituted) export (rxn10196_c), EC 3.6.3.40
   Prenol-45n teichoic acid-alanine substituted + Peptidoglycan polymer (n-1 subunits) => H+ + Undecaprenylphosphate + glycerol teichoic acid (n=45), linked, D-ala substituted  (cytosol)

15. Teichoic acid (glucose substituted) export (rxn10195_c), EC 3.6.3.40
   Prenol-45n teichoic acid-glucose substituted + Peptidoglycan polymer (n-1 subunits) => H+ + Undecaprenylphosphate + glycerol teichoic acid (n=45), linked, glucose substituted  (cytosol)

16. Teichoic acid (unsubstituted) export (rxn10194_c), EC 3.6.3.40
   Prenol-45n teichoic acid + Peptidoglycan polymer (n-1 subunits) => H+ + Undecaprenylphosphate + glycerol teichoic acid (n=45), linked, unsubstituted  (cytosol)

17. methionyl aminopeptidase (rxn12644_c)
   H2O + ala-L-Thr-L <=> L-Alanine + L-Threonine  (cytosol)
   Genes: 767455_._3_._peg_._495 or 767455_._3_._peg_._1366

18. aminopeptidase (rxn12639_c), EC 3.4.13.18
   H2O + Ala-Gln <=> L-Alanine + L-Glutamine  (cytosol)
   Genes: 767455_._3_._peg_._495 or 767455_._3_._peg_._1366

19. aminopeptidase (rxn12633_c), EC 3.4.13.18
   H2O + ala-L-asp-L <=> L-Alanine + L-Aspartate  (cytosol)
   Genes: 767455_._3_._peg_._495 or 767455_._3_._peg_._1366

20. aminopeptidase (rxn12642_c), EC 3.4.13.18
   H2O + Ala-His <=> L-Alanine + L-Histidine  (cytosol)
   Genes: 767455_._3_._peg_._495 or 767455_._3_._peg_._1366

21. methionyl aminopeptidase (rxn12636_c)
   H2O + H+ + met-L-ala-L <=> L-Alanine + L-Methionine  (cytosol)
   Genes: 767455_._3_._peg_._495 or 767455_._3_._peg_._1366

22. aminopeptidase (rxn12635_c), EC 3.4.13.18
   H2O + Gly-Met <=> Glycine + L-Methionine  (cytosol)
   Genes: 767455_._3_._peg_._495 or 767455_._3_._peg_._1366

23. Gly-Leu aminopeptidase (rxn12845_c), EC 3.4.11.2
   H2O + Gly-Leu <=> Glycine + L-Leucine  (cytosol)
   Genes: 767455_._3_._peg_._495 or 767455_._3_._peg_._1366

24. Glycodeoxycholate amidohydrolase (rxn03094_c), EC 3.5.1.24
   H2O + Glycodeoxycholate <=> Glycine + Deoxycholate  (cytosol)
   Genes: 767455_._3_._peg_._212 or 767455_._3_._peg_._404

25. methionyl aminopeptidase (rxn12645_c)
   H2O + gly-asn-L <=> Glycine + L-Asparagine  (cytosol)
   Genes: 767455_._3_._peg_._495 or 767455_._3_._peg_._1366

26. Taurodeoxycholate amidohydrolase (rxn03095_c), EC 3.5.1.24
   H2O + Taurodeoxycholate <=> Taurine + Deoxycholate  (cytosol)
   Genes: 767455_._3_._peg_._212 or 767455_._3_._peg_._404

27. thiazole phosphate synthesis (rxn09310_c)
   ATP + L-Tyrosine + L-Cysteine + 1-deoxy-D-xylulose5-phosphate => H2O + CO2 + PPi + AMP + L-Alanine + 2 H+ + 4-Methyl-5--2-phosphoethyl-thiazole + 4-Hydroxy-benzylalcohol  (cytosol)
   Genes: 767455_._3_._peg_._688

28. O-Succinyl-L-homoserine succinate-lyase (adding cysteine) (rxn01816_c), EC 2.5.1.48
   Succinate + H+ + Cystathionine <=> L-Cysteine + O-Succinyl-L-homoserine  (cytosol)
   Genes: 767455_._3_._peg_._1370

29. O-Acylcarnitine acylhydrolase (rxn06062_c), EC 3.1.1.28
   H2O + O-Acylcarnitine <=> Carboxylic acid + H+ + Carnitine  (cytosol)
   Genes: 767455_._3_._peg_._531

30. rxn07056 (rxn07056_c), EC 3.5.1.1, 3.5.1.12, 3.5.1.19
   H2O + Amide <=> NH3 + Carboxylic acid  (cytosol)
   Genes: 767455_._3_._peg_._853

31. isohexadecanoyl-lipoteichoic acid synthesis (n=24), linked, unsubstituted (rxn10297_c), EC 2.7.8.12
   24 CDPglycerol + Diglucosyl-1,2 diisohexadecanoylglycerol <=> 24 CMP + 24 H+ + Isohexadecanoyllipoteichoic acid (n=24), linked, unsubstituted  (cytosol)
   Genes: 767455_._3_._peg_._392

32. isohexadecanoyl-lipoteichoic acid synthesis (n=24), unlinked, D-alanine substituted (rxn10324_c)
   24 ATP + 24 D-Alanine + Isohexadecanoyllipoteichoic acid (n=24), linked, unsubstituted => 24 PPi + 24 AMP + 48 H+ + Isohexadecanoyllipoteichoic acid (n=24), linked, D-alanine substituted  (cytosol)
   Genes: 767455_._3_._peg_._1999

33. isohexadecanoyl-lipoteichoic acid synthesis (n=24), linked, glucose substituted (rxn10306_c), EC 2.4.1.52
   24 UDP-glucose + Isohexadecanoyllipoteichoic acid (n=24), linked, unsubstituted <=> 24 UDP + Isohexadecanoyllipoteichoic acid (n=24), linked, glucose substituted  (cytosol)
   Genes: 767455_._3_._peg_._395

34. (S,S)-Butane-2,3-diol:NAD+ oxidoreductase (rxn02632_c)
   NAD + (S,S)-2,3-Butanediol <=> NADH + H+ + (S)-Acetoin  (cytosol)
   Genes: 767455_._3_._peg_._1282

35. [Acyl-carrier-protein] acetyltransferase (rxn05457_c)
   CoA + Myristoyl-ACP <=> Myristoyl-CoA + ACP  (cytosol)
   Genes: 767455_._3_._peg_._825

36. stearyl-ACP:[acyl-carrier-protein] transferase (rxn05459_c), EC 2.3.1.3
   CoA + H+ + Octodecanoyl-ACP <=> strcoa + ACP  (cytosol)
   Genes: 767455_._3_._peg_._825

37. 13-methyl-tetra-decanoyl-ACP:[acyl-carrier-protein] transferase (rxn05453_c), EC 2.3.1.0
   CoA + 2 H+ + 13-methyl-tetra-decanoyl-ACP <=> fa3coa + ACP  (cytosol)
   Genes: 767455_._3_._peg_._825

38. 2-methylbutanoyl-CoA:[acyl-carrier-protein] transferase (rxn05358_c), EC 2.3.1.0
   2-Methylbutyryl-CoA + ACP <=> CoA + H+ + 2-methylbutyryl-ACP  (cytosol)
   Genes: 767455_._3_._peg_._825

39. 4-methyl-3-oxo-hexanoyl-ACP:malonyl-[acyl-carrier-protein] C-acyltransferase (decarboxylating) (rxn05359_c), EC 2.3.1.0
   Malonyl-acyl-carrierprotein- + 2-methylbutyryl-ACP => CO2 + ACP + 4-methyl-3-oxo-hexanoyl-ACP  (cytosol)
   Genes: 767455_._3_._peg_._823 and 767455_._3_._peg_._827

40. 2-methylpropionyl-CoA:[acyl-carrier-protein] transferase (rxn05408_c), EC 2.3.1.0
   Isobutyryl-CoA + ACP <=> CoA + H+ + isobutyryl-ACP  (cytosol)
   Genes: 767455_._3_._peg_._825

41. 2-methylpropionyl-ACP:malonyl-[acyl-carrier-protein] C-acyltransferase (decarboxylating) (rxn05409_c), EC 2.3.1.0
   Malonyl-acyl-carrierprotein- + isobutyryl-ACP => CO2 + ACP + 4-methyl-3-oxo-pentanoyl-ACP  (cytosol)
   Genes: 767455_._3_._peg_._823 and 767455_._3_._peg_._827

42. 14-methyl-hexa-decanoyl-ACP:[acyl-carrier-protein] transferase (rxn05452_c), EC 2.3.1.0
   CoA + 2 H+ + 14-methyl-hexa-decanoyl-ACP <=> fa12coa + ACP  (cytosol)
   Genes: 767455_._3_._peg_._825

43. anteisoheptadecanoyl-glycerol-3-phosphate O-acyltransferase (rxn10206_c), EC 2.3.1.15
   Glycerol-3-phosphate + fa12coa => CoA + 1-anteisoheptadecanoyl-sn-glycerol 3-phosphate  (cytosol)

44. anteisoheptadecanoyl-1-acylglycerol-3-phosphate O-acyltransferase (rxn10215_c), EC 2.3.1.51
   fa12coa + 1-anteisoheptadecanoyl-sn-glycerol 3-phosphate => CoA + H+ + 1,2-dianteisoheptadecanoyl-sn-glycerol 3-phosphate  (cytosol)

45. anteisoheptadecanoyl-phosphatidate cytidylyltransferase (rxn10221_c), EC 2.7.7.41
   CTP + 1,2-dianteisoheptadecanoyl-sn-glycerol 3-phosphate <=> PPi + H+ + CDP-1,2-dianteisoheptadecanoylglycerol  (cytosol)
   Genes: 767455_._3_._peg_._1293

46. anteisoheptadecanoyl-CDPdiacylglycerol:sn-glycerol-3-phosphate 3-phosphatidyltransferase (rxn10260_c), EC 2.7.8.5
   Glycerol-3-phosphate + CDP-1,2-dianteisoheptadecanoylglycerol <=> CMP + Dianteisoheptadecanoylphosphatidylglycerophosphate  (cytosol)
   Genes: 767455_._3_._peg_._541

47. anteisoheptadecanoyl-Phosphatidylglycerophosphate phosphohydrolase (rxn10266_c), EC 3.1.3.27
   H2O + Dianteisoheptadecanoylphosphatidylglycerophosphate => Phosphate + H+ + Dianteisoheptadecanoylphosphatidylglycerol  (cytosol)

48. anteisoheptadecanoyl-cardiolipin synthase (rxn10338_c)
   2 Dianteisoheptadecanoylphosphatidylglycerol => Glycerol + Anteisoheptadecanoylcardiolipin (B. subtilis)  (cytosol)

49. Glycerophosphodiester phosphodiesterase (Glycerophosphoglycerol) (rxn08669_c), EC 3.1.4.46
   H2O + Glycerophosphoglycerol <=> H+ + Glycerol-3-phosphate + Glycerol  (cytosol)
   Genes: 767455_._3_._peg_._1788 or 767455_._3_._peg_._1792 or 767455_._3_._peg_._1793 or 767455_._3_._peg_._1794

50. isopentadecanoyl-CDPdiacylglycerol:sn-glycerol-3-phosphate 3-phosphatidyltransferase (rxn10262_c), EC 2.7.8.5
   Glycerol-3-phosphate + CDP-1,2-diisopentadecanoylglycerol <=> CMP + Diisopentadecanoylphosphatidylglycerophosphate  (cytosol)
   Genes: 767455_._3_._peg_._541

51. anteisopentadecanoyl-CDPdiacylglycerol:sn-glycerol-3-phosphate 3-phosphatidyltransferase (rxn10263_c), EC 2.7.8.5
   Glycerol-3-phosphate + CDP-1,2-dianteisopentadecanoylglycerol <=> CMP + Dianteisopentadecanoylphosphatidylglycerophosphate  (cytosol)
   Genes: 767455_._3_._peg_._541

52. Phosphatidylglycerol synthase (n-C16:0) (rxn09111_c), EC 2.7.8.5
   Glycerol-3-phosphate + CDP-1,2-dihexadecanoylglycerol <=> CMP + Phosphatidylglycerophosphate dihexadecanoyl  (cytosol)
   Genes: 767455_._3_._peg_._541

53. Phosphatidylglycerol synthase (n-C18:1) (rxn09114_c), EC 2.7.8.5
   Glycerol-3-phosphate + CDP-1,2-dioctadec-11-enoylglycerol <=> CMP + Phosphatidylglycerophosphate dioctadec-11-enoyl  (cytosol)
   Genes: 767455_._3_._peg_._541

54. isohexadecanoyl-CDPdiacylglycerol:sn-glycerol-3-phosphate 3-phosphatidyltransferase (rxn10264_c), EC 2.7.8.5
   Glycerol-3-phosphate + CDP-1,2-diisohexadecanoylglycerol <=> CMP + Diisohexadecanoylphosphatidylglycerophosphate  (cytosol)
   Genes: 767455_._3_._peg_._541

55. Phosphatidylglycerol synthase (n-C18:0) (rxn09113_c), EC 2.7.8.5
   Glycerol-3-phosphate + CDP-1,2-dioctadecanoylglycerol <=> CMP + Phosphatidylglycerophosphate dioctadecanoyl  (cytosol)
   Genes: 767455_._3_._peg_._541

56. Phosphatidylglycerol synthase (n-C14:1) (rxn09110_c), EC 2.7.8.5
   Glycerol-3-phosphate + CDP-1,2-ditetradec-7-enoylglycerol <=> CMP + Phosphatidylglycerophosphate ditetradec-7-enoyl  (cytosol)
   Genes: 767455_._3_._peg_._541

57. Phosphatidylglycerol synthase (n-C14:0) (rxn09109_c), EC 2.7.8.5
   Glycerol-3-phosphate + CDP-1,2-ditetradecanoylglycerol <=> CMP + Phosphatidylglycerophosphate ditetradecanoyl  (cytosol)
   Genes: 767455_._3_._peg_._541

58. isoheptadecanoyl-CDPdiacylglycerol:sn-glycerol-3-phosphate 3-phosphatidyltransferase (rxn10259_c), EC 2.7.8.5
   Glycerol-3-phosphate + CDP-1,2-diisoheptadecanoylglycerol <=> CMP + Diisoheptadecanoylphosphatidylglycerophosphate  (cytosol)
   Genes: 767455_._3_._peg_._541

59. isoheptadecanoyl-Phosphatidylglycerophosphate phosphohydrolase (rxn10265_c), EC 3.1.3.27
   H2O + Diisoheptadecanoylphosphatidylglycerophosphate => Phosphate + H+ + Diisoheptadecanoylphosphatidylglycerol  (cytosol)

60. isoheptadecanoyl-cardiolipin synthase (rxn10337_c)
   2 Diisoheptadecanoylphosphatidylglycerol => Glycerol + Isoheptadecanoylcardiolipin (B. subtilis)  (cytosol)

61. isotetradecanoyl-CDPdiacylglycerol:sn-glycerol-3-phosphate 3-phosphatidyltransferase (rxn10261_c), EC 2.7.8.5
   Glycerol-3-phosphate + CDP-1,2-diisotetradecanoylglycerol <=> CMP + Diisotetradecanoylphosphatidylglycerophosphate  (cytosol)
   Genes: 767455_._3_._peg_._541

62. Phosphatidylglycerol synthase (n-C12:0) (rxn09108_c), EC 2.7.8.5
   Glycerol-3-phosphate + CDP-1,2-didodecanoylglycerol <=> CMP + Phosphatidylglycerophosphate didodecanoyl  (cytosol)
   Genes: 767455_._3_._peg_._541

63. Phosphatidylglycerol synthase (n-C16:1) (rxn09112_c), EC 2.7.8.5
   Glycerol-3-phosphate + CDP-1,2-dihexadec-9-enoylglycerol <=> CMP + Phosphatidylglycerophosphate dihexadec-9-enoyl  (cytosol)
   Genes: 767455_._3_._peg_._541

64. isoheptadecanoyl-glycerol-3-phosphate O-acyltransferase (rxn10205_c), EC 2.3.1.15
   Glycerol-3-phosphate + fa11coa => CoA + 1-isoheptadecanoyl-sn-glycerol 3-phosphate  (cytosol)

65. isoheptadecanoyl-1-acylglycerol-3-phosphate O-acyltransferase (rxn10214_c), EC 2.3.1.51
   fa11coa + 1-isoheptadecanoyl-sn-glycerol 3-phosphate => CoA + H+ + 1,2-diisoheptadecanoyl-sn-glycerol 3-phosphate  (cytosol)

66. isoheptadecanoyl-phosphatidate cytidylyltransferase (rxn10220_c), EC 2.7.7.41
   CTP + 1,2-diisoheptadecanoyl-sn-glycerol 3-phosphate <=> PPi + H+ + CDP-1,2-diisoheptadecanoylglycerol  (cytosol)
   Genes: 767455_._3_._peg_._1293

67. isoheptadecanoyl-CDPdiacylglycerol-serine O-phosphatidyltransferase (rxn10226_c), EC 2.7.8.8
   L-Serine + CDP-1,2-diisoheptadecanoylglycerol => CMP + 2 H+ + Diisoheptadecanoylphosphatidylserine  (cytosol)

68. isoheptadecanoyl-phosphatidylserine decarboxylase (rxn10232_c), EC 4.1.1.65
   2 H+ + Diisoheptadecanoylphosphatidylserine => CO2 + Diisoheptadecanoylphosphatidylethanolamine  (cytosol)

69. isoheptadecanoyl-Diacylglycerol kinase (rxn10253_c), EC 2.7.1.107
   ADP + 1,2-diisoheptadecanoyl-sn-glycerol 3-phosphate => ATP + 1,2-Diisoheptadecanoyl-sn-glycerol  (cytosol)

70. isoheptadecanoyl-UDP-glucosyltransferase (monoglucosyl) (rxn10283_c)
   UDP-glucose + 1,2-Diisoheptadecanoyl-sn-glycerol => UDP + Monoglucosyl-1,2 diisoheptadecanoylglycerol  (cytosol)

71. isoheptadecanoyl-UDP-glucosyltransferase (diglucosyl) (rxn10274_c)
   UDP-glucose + Monoglucosyl-1,2 diisoheptadecanoylglycerol => UDP + Diglucosyl-1,2 diisoheptadecanoylglycerol  (cytosol)

72. isoheptadecanoyl-lipoteichoic acid synthesis (n=24), linked, unsubstituted (rxn10292_c), EC 2.7.8.12
   24 CDPglycerol + Diglucosyl-1,2 diisoheptadecanoylglycerol <=> 24 CMP + 24 H+ + Isoheptadecanoyllipoteichoic acid (n=24), linked, unsubstituted  (cytosol)
   Genes: 767455_._3_._peg_._392

73. isoheptadecanoyl-lipoteichoic acid synthesis (n=24), linked, glucose substituted (rxn10301_c), EC 2.4.1.52
   24 UDP-glucose + Isoheptadecanoyllipoteichoic acid (n=24), linked, unsubstituted <=> 24 UDP + Isoheptadecanoyllipoteichoic acid (n=24), linked, glucose substituted  (cytosol)
   Genes: 767455_._3_._peg_._395

74. isoheptadecanoyl-lipoteichoic acid synthesis (n=24), unlinked, D-alanine substituted (rxn10319_c)
   24 ATP + 24 D-Alanine + Isoheptadecanoyllipoteichoic acid (n=24), linked, unsubstituted => 24 PPi + 24 AMP + 48 H+ + Isoheptadecanoyllipoteichoic acid (n=24), linked, D-alanine substituted  (cytosol)
   Genes: 767455_._3_._peg_._1999

75. isoheptadecanoyl-lipoteichoic acid synthesis (n=24), linked, N-acetylglucosamine substituted (rxn10310_c), EC 2.7.8.-
   24 UDP-N-acetylglucosamine + Isoheptadecanoyllipoteichoic acid (n=24), linked, unsubstituted => 24 UDP + Isoheptadecanoyllipoteichoic acid (n=24), linked, N-acetyl-D-glucosamine  (cytosol)

76. Lysophospholipase L2 (2-acylglycerophosphotidate, n-C18:0) (rxn08822_c), EC 3.1.1.5
   2 H+ + Glycerol-3-phosphate + ocdca => H2O + 2-octadecanoyl-sn-glycerol 3-phosphate  (cytosol)

77. Phospholipase A1 (phosphatidate, n-C18:0) (periplasm) (rxn09128_c), EC 3.1.1.32
   H+ + ocdca + 2-octadecanoyl-sn-glycerol 3-phosphate => H2O + 1,2-dioctadecanoyl-sn-glycerol 3-phosphate  (cytosol)

78. CDP-diacylglycerol synthetase (n-C18:0) (rxn08311_c), EC 2.7.7.41
   CTP + 1,2-dioctadecanoyl-sn-glycerol 3-phosphate <=> PPi + H+ + CDP-1,2-dioctadecanoylglycerol  (cytosol)
   Genes: 767455_._3_._peg_._1293

79. diacylglycerol kinase (n-C18:0) (rxn08299_c), EC 2.7.1.107
   ADP + 1,2-dioctadecanoyl-sn-glycerol 3-phosphate => ATP + 1,2-Diacyl-sn-glycerol dioctadecanoyl  (cytosol)

80. stearoyl-UDP-glucosyltransferase (monoglucosyl) (rxn10282_c)
   UDP-glucose + 1,2-Diacyl-sn-glycerol dioctadecanoyl => UDP + Monoglucosyl-1,2 distearoylglycerol  (cytosol)

81. stearoyl-UDP-glucosyltransferase (diglucosyl) (rxn10273_c)
   UDP-glucose + Monoglucosyl-1,2 distearoylglycerol => UDP + Diglucosyl-1,2 distearoylglycerol  (cytosol)

82. stearoyl-lipoteichoic acid synthesis (n=24), linked, unsubstituted (rxn10291_c), EC 2.7.8.12
   24 CDPglycerol + Diglucosyl-1,2 distearoylglycerol <=> 24 CMP + 24 H+ + Stearoyllipoteichoic acid (n=24), linked, unsubstituted  (cytosol)
   Genes: 767455_._3_._peg_._392

83. stearoyl-lipoteichoic acid synthesis (n=24), linked, glucose substituted (rxn10300_c), EC 2.4.1.52
   24 UDP-glucose + Stearoyllipoteichoic acid (n=24), linked, unsubstituted <=> 24 UDP + Stearoyllipoteichoic acid (n=24), linked, glucose substituted  (cytosol)
   Genes: 767455_._3_._peg_._395

84. stearoyl-lipoteichoic acid synthesis (n=24), unlinked, D-alanine substituted (rxn10318_c)
   24 ATP + 24 D-Alanine + Stearoyllipoteichoic acid (n=24), linked, unsubstituted => 24 PPi + 24 AMP + 48 H+ + Stearoyllipoteichoic acid (n=24), linked, D-alanine substituted  (cytosol)
   Genes: 767455_._3_._peg_._1999

85. stearoyl-lipoteichoic acid synthesis (n=24), linked, N-acetylglucosamine substituted (rxn10309_c), EC 2.7.8.-
   24 UDP-N-acetylglucosamine + Stearoyllipoteichoic acid (n=24), linked, unsubstituted => 24 UDP + Stearoyllipoteichoic acid (n=24), linked, N-acetyl-D-glucosamine  (cytosol)

86. anteisoheptadecanoyl-CDPdiacylglycerol-serine O-phosphatidyltransferase (rxn10227_c), EC 2.7.8.8
   L-Serine + CDP-1,2-dianteisoheptadecanoylglycerol => CMP + 2 H+ + Dianteisoheptadecanoylphosphatidylserine  (cytosol)

87. anteisoheptadecanoyl-phosphatidylserine decarboxylase (rxn10233_c), EC 4.1.1.65
   2 H+ + Dianteisoheptadecanoylphosphatidylserine => CO2 + Dianteisoheptadecanoylphosphatidylethanolamine  (cytosol)

88. anteisoheptadecanoyl-Diacylglycerol kinase (rxn10254_c), EC 2.7.1.107
   ADP + 1,2-dianteisoheptadecanoyl-sn-glycerol 3-phosphate => ATP + 1,2-Dianteisoheptadecanoyl-sn-glycerol  (cytosol)

89. anteisoheptadecanoyl-UDP-glucosyltransferase (monoglucosyl) (rxn10284_c)
   UDP-glucose + 1,2-Dianteisoheptadecanoyl-sn-glycerol => UDP + Monoglucosyl-1,2 dianteisoheptadecanoylglycerol  (cytosol)

90. anteisoheptadecanoyl-UDP-glucosyltransferase (diglucosyl) (rxn10275_c)
   UDP-glucose + Monoglucosyl-1,2 dianteisoheptadecanoylglycerol => UDP + Diglucosyl-1,2 dianteisoheptadecanoylglycerol  (cytosol)

91. anteisoheptadecanoyl-lipoteichoic acid synthesis (n=24), linked, unsubstituted (rxn10293_c), EC 2.7.8.12
   24 CDPglycerol + Diglucosyl-1,2 dianteisoheptadecanoylglycerol <=> 24 CMP + 24 H+ + Anteisoheptadecanoyllipoteichoic acid (n=24), linked, unsubstituted  (cytosol)
   Genes: 767455_._3_._peg_._392

92. anteisoheptadecanoyl-lipoteichoic acid synthesis (n=24), linked, glucose substituted (rxn10302_c), EC 2.4.1.52
   24 UDP-glucose + Anteisoheptadecanoyllipoteichoic acid (n=24), linked, unsubstituted <=> 24 UDP + Anteisoheptadecanoyllipoteichoic acid (n=24), linked, glucose substituted  (cytosol)
   Genes: 767455_._3_._peg_._395

93. anteisoheptadecanoyl-lipoteichoic acid synthesis (n=24), unlinked, D-alanine substituted (rxn10320_c)
   24 ATP + 24 D-Alanine + Anteisoheptadecanoyllipoteichoic acid (n=24), linked, unsubstituted => 24 PPi + 24 AMP + 48 H+ + Anteisoheptadecanoyllipoteichoic acid (n=24), linked, D-alanine substituted  (cytosol)
   Genes: 767455_._3_._peg_._1999

94. anteisoheptadecanoyl-lipoteichoic acid synthesis (n=24), linked, N-acetylglucosamine substituted (rxn10311_c), EC 2.7.8.-
   24 UDP-N-acetylglucosamine + Anteisoheptadecanoyllipoteichoic acid (n=24), linked, unsubstituted => 24 UDP + Anteisoheptadecanoyllipoteichoic acid (n=24), linked, N-acetyl-D-glucosamine  (cytosol)

95. 12-methyl-tetra-decanoyl-ACP:[acyl-carrier-protein] transferase (rxn05451_c), EC 2.3.1.0
   CoA + 2 H+ + 12-methyl-tetra-decanoyl-ACP <=> fa4coa + ACP  (cytosol)
   Genes: 767455_._3_._peg_._825

96. 12-methyl-tridecanoyl-ACP:[acyl-carrier-protein] transferase (rxn05455_c), EC 2.3.1.0
   CoA + 2 H+ + 12-methyl-tridecanoyl-ACP <=> fa1coa + ACP  (cytosol)
   Genes: 767455_._3_._peg_._825

97. 15-methyl-hexa-decanoyl-ACP:[acyl-carrier-protein] transferase (rxn05454_c), EC 2.3.1.0
   CoA + 2 H+ + 15-methyl-hexa-decanoyl-ACP <=> fa11coa + ACP  (cytosol)
   Genes: 767455_._3_._peg_._825

98. 14-methyl-pentadecanoyl-ACP:[acyl-carrier-protein] transferase (rxn05456_c), EC 2.3.1.0
   CoA + 2 H+ + 14-methyl-pentadecanoyl-ACP <=> fa6coa + ACP  (cytosol)
   Genes: 767455_._3_._peg_._825

99. 3-methylbutanoyl-CoA:[acyl-carrier-protein] transferase (rxn05383_c), EC 2.3.1.0
   Isovaleryl-CoA + ACP <=> CoA + H+ + isovaleryl-ACP  (cytosol)
   Genes: 767455_._3_._peg_._825

100. 3-methylbutanoyl-ACP:malonyl-[acyl-carrier-protein] C-acyltransferase (decarboxylating) (rxn05384_c), EC 2.3.1.0
   Malonyl-acyl-carrierprotein- + isovaleryl-ACP => CO2 + ACP + 5-methyl-3-oxo-hexanoyl-ACP  (cytosol)
   Genes: 767455_._3_._peg_._823 and 767455_._3_._peg_._827

101. 5-methyl-3-oxo-hexanoyl-ACP:NADP+ oxidoreductase (rxn05385_c), EC 1.1.1.0
   NADPH + H+ + 5-methyl-3-oxo-hexanoyl-ACP => NADP + 5-methyl-3-hydroxy-hexanoyl-ACP  (cytosol)

102. 5-methyl-3-hydroxy-hexanoyl-ACP hydro-lyase (rxn05386_c), EC 4.2.1.0
   5-methyl-3-hydroxy-hexanoyl-ACP => H2O + 5-methyl-trans-hex-2-enoyl-ACP  (cytosol)

103. 5-methyl-trans-hex-2-enoyl-ACP:NAD+ oxidoreductase (A-specific) (rxn05439_c), EC 1.3.1.0
   NADH + H+ + 5-methyl-trans-hex-2-enoyl-ACP => NAD + 5-methyl-hexanoyl-ACP  (cytosol)
   Genes: 767455_._3_._peg_._833

104. 5-methyl-hexanoyl-ACP:malonyl-[acyl-carrier-protein] C-acyltransferase (decarboxylating) (rxn05388_c), EC 2.3.1.0
   Malonyl-acyl-carrierprotein- + 5-methyl-hexanoyl-ACP => CO2 + ACP + 7-methyl-3-oxo-octanoyl-ACP  (cytosol)
   Genes: 767455_._3_._peg_._823 and 767455_._3_._peg_._827

105. 7-methyl-3-oxo-octanoyl-ACP:NADP+ oxidoreductase (rxn05389_c), EC 1.1.1.0
   NADPH + H+ + 7-methyl-3-oxo-octanoyl-ACP => NADP + 7-methyl-3-hydroxy-octanoyl-ACP  (cytosol)

106. 7-methyl-3-hydroxy-octanoyl-ACP hydro-lyase (rxn05390_c), EC 4.2.1.0
   7-methyl-3-hydroxy-octanoyl-ACP => H2O + 7-methyl-trans-oct-2-enoyl-ACP  (cytosol)

107. 7-methyl-trans-oct-2-enoyl-ACP:NAD+ oxidoreductase (A-specific) (rxn05440_c), EC 1.3.1.0
   NADH + H+ + 7-methyl-trans-oct-2-enoyl-ACP => NAD + 7-methyl-octanoyl-ACP  (cytosol)
   Genes: 767455_._3_._peg_._833

108. 7-methyl-octanoyl-ACP:malonyl-[acyl-carrier-protein] C-acyltransferase (decarboxylating) (rxn05392_c), EC 2.3.1.0
   Malonyl-acyl-carrierprotein- + 7-methyl-octanoyl-ACP => CO2 + ACP + 9-methyl-3-oxo-decanoyl-ACP  (cytosol)
   Genes: 767455_._3_._peg_._823 and 767455_._3_._peg_._827

109. 9-methyl-3-oxo-decanoyl-ACP:NADP+ oxidoreductase (rxn05393_c), EC 1.1.1.0
   NADPH + H+ + 9-methyl-3-oxo-decanoyl-ACP => NADP + 9-methyl-3-hydroxy-decanoyl-ACP  (cytosol)

110. 9-methyl-3-hydroxy-decanoyl-ACP hydro-lyase (rxn05394_c), EC 4.2.1.0
   9-methyl-3-hydroxy-decanoyl-ACP => H2O + 9-methyl-trans-dec-2-enoyl-ACP  (cytosol)

111. 9-methyl-trans-dec-2-enoyl-ACP:NAD+ oxidoreductase (A-specific) (rxn05441_c), EC 1.3.1.0
   NADH + H+ + 9-methyl-trans-dec-2-enoyl-ACP => NAD + 9-methyl-decanoyl-ACP  (cytosol)
   Genes: 767455_._3_._peg_._833

112. 9-methyl-decanoyl-ACP:malonyl-[acyl-carrier-protein] C-acyltransferase (decarboxylating) (rxn05396_c), EC 2.3.1.0
   Malonyl-acyl-carrierprotein- + 9-methyl-decanoyl-ACP => CO2 + ACP + 11-methyl-3-oxo-dodecanoyl-ACP  (cytosol)
   Genes: 767455_._3_._peg_._823 and 767455_._3_._peg_._827

113. 11-methyl-3-oxo-dodecanoyl-ACP:NADP+ oxidoreductase (rxn05397_c), EC 1.1.1.0
   NADPH + H+ + 11-methyl-3-oxo-dodecanoyl-ACP => NADP + 11-methyl-3-hydroxy-dodecanoyl-ACP  (cytosol)

114. 11-methyl-3-hydroxy-dodecanoyl-ACP hydro-lyase (rxn05398_c), EC 4.2.1.0
   11-methyl-3-hydroxy-dodecanoyl-ACP => H2O + 11-methyl-trans-dodec-2-enoyl-ACP  (cytosol)

115. 11-methyl-trans-dodec-2-enoyl-ACP:NAD+ oxidoreductase (A-specific) (rxn05442_c), EC 1.3.1.0
   NADH + H+ + 11-methyl-trans-dodec-2-enoyl-ACP => NAD + 11-methyl-dodecanoyl-ACP  (cytosol)
   Genes: 767455_._3_._peg_._833

116. 11-methyl-dodecanoyl-ACP:malonyl-[acyl-carrier-protein] C-acyltransferase (decarboxylating) (rxn05400_c), EC 2.3.1.0
   Malonyl-acyl-carrierprotein- + 11-methyl-dodecanoyl-ACP => CO2 + ACP + 13-methyl-3-oxo-tetra-decanoyl-ACP  (cytosol)
   Genes: 767455_._3_._peg_._823 and 767455_._3_._peg_._827

117. 13-methyl-3-oxo-tetra-decanoyl-ACP:NADP+ oxidoreductase (rxn05401_c), EC 1.1.1.0
   NADPH + H+ + 13-methyl-3-oxo-tetra-decanoyl-ACP => NADP + 13-methyl-3-hydroxy-tetra-decanoyl-ACP  (cytosol)

118. 13-methyl-3-hydroxy-tetra-decanoyl-ACP hydro-lyase (rxn05402_c), EC 4.2.1.0
   13-methyl-3-hydroxy-tetra-decanoyl-ACP => H2O + 13-methyl-trans-tetra-dec-2-enoyl-ACP  (cytosol)

119. 13-methyl-trans-tetra-dec-2-enoyl-ACP:NAD+ oxidoreductase (A-specific) (rxn05443_c), EC 1.3.1.0
   NADH + H+ + 13-methyl-trans-tetra-dec-2-enoyl-ACP => NAD + 13-methyl-tetra-decanoyl-ACP  (cytosol)
   Genes: 767455_._3_._peg_._833

120. 13-methyl-tetra-decanoyl-ACP:malonyl-[acyl-carrier-protein] C-acyltransferase (decarboxylating) (rxn05404_c), EC 2.3.1.0
   Malonyl-acyl-carrierprotein- + 13-methyl-tetra-decanoyl-ACP => CO2 + ACP + 15-methyl-3-oxo-hexa-decanoyl-ACP  (cytosol)
   Genes: 767455_._3_._peg_._823 and 767455_._3_._peg_._827

121. 15-methyl-3-oxo-hexa-decanoyl-ACP:NADP+ oxidoreductase (rxn05405_c), EC 1.1.1.0
   NADPH + H+ + 15-methyl-3-oxo-hexa-decanoyl-ACP => NADP + 15-methyl-3-hydroxy-hexa-decanoyl-ACP  (cytosol)

122. 15-methyl-3-hydroxy-hexa-decanoyl-ACP hydro-lyase (rxn05406_c), EC 4.2.1.0
   15-methyl-3-hydroxy-hexa-decanoyl-ACP => H2O + 15-methyl-trans-hexa-dec-2-enoyl-ACP  (cytosol)

123. 15-methyl-trans-hexa-dec-2-enoyl-ACP:NAD+ oxidoreductase (A-specific) (rxn05444_c), EC 1.3.1.0
   NADH + H+ + 15-methyl-trans-hexa-dec-2-enoyl-ACP => NAD + 15-methyl-hexa-decanoyl-ACP  (cytosol)
   Genes: 767455_._3_._peg_._833

124. 4-methyl-3-oxo-hexanoyl-ACP:NADP+ oxidoreductase (rxn05360_c), EC 1.1.1.0
   NADPH + H+ + 4-methyl-3-oxo-hexanoyl-ACP => NADP + 4-methyl-3-hydroxy-hexanoyl-ACP  (cytosol)

125. 4-methyl-3-hydroxy-hexanoyl-ACP hydro-lyase (rxn05361_c), EC 4.2.1.0
   4-methyl-3-hydroxy-hexanoyl-ACP => H2O + 4-methyl-trans-hex-2-enoyl-ACP  (cytosol)

126. 4-methyl-trans-hex-2-enoyl-ACP:NAD+ oxidoreductase (A-specific) (rxn05433_c), EC 1.3.1.0
   NADH + H+ + 4-methyl-trans-hex-2-enoyl-ACP => NAD + 4-methyl-hexanoyl-ACP  (cytosol)
   Genes: 767455_._3_._peg_._833

127. 4-methyl-hexanoyl-ACP:malonyl-[acyl-carrier-protein] C-acyltransferase (decarboxylating) (rxn05363_c), EC 2.3.1.0
   Malonyl-acyl-carrierprotein- + 4-methyl-hexanoyl-ACP => CO2 + ACP + 6-methyl-3-oxo-octanoyl-ACP  (cytosol)
   Genes: 767455_._3_._peg_._823 and 767455_._3_._peg_._827

128. 6-methyl-3-oxo-octanoyl-ACP:NADP+ oxidoreductase (rxn05364_c), EC 1.1.1.0
   NADPH + H+ + 6-methyl-3-oxo-octanoyl-ACP => NADP + 6-methyl-3-hydroxy-octanoyl-ACP  (cytosol)

129. 6-methyl-3-hydroxy-octanoyl-ACP hydro-lyase (rxn05365_c), EC 4.2.1.0
   6-methyl-3-hydroxy-octanoyl-ACP => H2O + 6-methyl-trans-oct-2-enoyl-ACP  (cytosol)

130. 6-methyl-trans-oct-2-enoyl-ACP:NAD+ oxidoreductase (A-specific) (rxn05434_c), EC 1.3.1.0
   NADH + H+ + 6-methyl-trans-oct-2-enoyl-ACP => NAD + 6-methyl-octanoyl-ACP  (cytosol)
   Genes: 767455_._3_._peg_._833

131. 6-methyl-octanoyl-ACP:malonyl-[acyl-carrier-protein] C-acyltransferase (decarboxylating) (rxn05367_c), EC 2.3.1.0
   Malonyl-acyl-carrierprotein- + 6-methyl-octanoyl-ACP => CO2 + ACP + 8-methyl-3-oxo-decanoyl-ACP  (cytosol)
   Genes: 767455_._3_._peg_._823 and 767455_._3_._peg_._827

132. 8-methyl-3-oxo-decanoyl-ACP:NADP+ oxidoreductase (rxn05368_c), EC 1.1.1.0
   NADPH + H+ + 8-methyl-3-oxo-decanoyl-ACP => NADP + 8-methyl-3-hydroxy-decanoyl-ACP  (cytosol)